One subsystem of Rectum.out.p_ctg.gfa.seq.fa.len.circular.fa.058 (ParkinsonLab/ChickenGIT_modeling), a genome-scale metabolic model of an organism or community that the file does not name: 23 reactions and 3 genes.

1. 2,5-dioxopentanoate:NADP+ 5-oxidoreductase, EC 1.2.1.26
   H2O + NADP + 2,5-Dioxopentanoate <-> 2 H+ + NADPH + 2-Oxoglutarate  (cytosol)
   Genes: Rectum_out_p_ctg_gfa_seq_fa_len_circular_595350_596777

2. Acetaldehyde:NAD+ oxidoreductase, EC 1.2.1.5
   H2O + NAD + Acetaldehyde -> 2 H+ + NADH + Acetate  (cytosol)
   Genes: Rectum_out_p_ctg_gfa_seq_fa_len_circular_595344_596777

3. 3-aminopropanal:NAD+ oxidoreductase, EC 1.2.1.5
   2 H+ + NADH + beta-Alanine <-> H2O + NAD + 3-Aminopropanal  (cytosol)
   Genes: Rectum_out_p_ctg_gfa_seq_fa_len_circular_595344_596777

4. D-Glyceraldehyde:NAD+ oxidoreductase, EC 1.2.1.3, 1.1.1.70
   H2O + NAD + D-Glyceraldehyde -> 2 H+ + NADH + Glycerate  (cytosol)
   Genes: Rectum_out_p_ctg_gfa_seq_fa_len_circular_595368_596795

5. 4-Aminobutyraldehyde:NAD+ oxidoreductase, EC 1.2.1.3, 1.1.1.70
   H2O + NADP + 4-Aminobutanal -> 2 H+ + NADPH + GABA  (cytosol)
   Genes: Rectum_out_p_ctg_gfa_seq_fa_len_circular_595368_596795

6. 4-aminobutanal:NAD+ 1-oxidoreductase, EC 1.2.1.3, 1.1.1.70
   H2O + NAD + 4-Aminobutanal -> 2 H+ + NADH + GABA  (cytosol)
   Genes: Rectum_out_p_ctg_gfa_seq_fa_len_circular_595368_596795

7. Indole-3-acetaldehyde:NAD+ oxidoreductase, EC 1.2.1.3, 1.1.1.70
   H2O + NAD + Indoleacetaldehyde <-> 2 H+ + NADH + Indoleacetate  (cytosol)
   Genes: Rectum_out_p_ctg_gfa_seq_fa_len_circular_595368_596795

8. 2-Propyn-1-al:NAD+ oxidoreductase, EC 1.2.1.3, 1.1.1.70
   H2O + NAD + 2-Propyn-1-al <-> 2 H+ + NADH + Propynoate  (cytosol)
   Genes: Rectum_out_p_ctg_gfa_seq_fa_len_circular_595368_596795

9. D-Glucuronolactone:NAD+ oxidoreductase, EC 1.2.1.3, 1.1.1.70
   2 H2O + NAD + Glucurone -> 3 H+ + NADH + D-Glucarate  (cytosol)
   Genes: Rectum_out_p_ctg_gfa_seq_fa_len_circular_595368_596795

10. 4-Trimethylammoniobutanal:NAD+ 1-oxidoreductase, EC 1.2.1.3, 1.1.1.70
   H2O + NAD + 4-Trimethylammoniobutanal <-> 2 H+ + NADH + gamma-butyrobetaine  (cytosol)
   Genes: Rectum_out_p_ctg_gfa_seq_fa_len_circular_595368_596795

11. 3,4-Dihydroxyphenylacetaldehyde:NAD+ oxidoreductase, EC 1.2.1.5
   H2O + NAD + Protocatechuatealdehyde <-> 2 H+ + NADH + Homoprotocatechuate  (cytosol)
   Genes: Rectum_out_p_ctg_gfa_seq_fa_len_circular_595368_596795

12. (S)-Methylmalonate semialdehyde:NAD+ oxidoreductase, EC 1.2.1.3, 1.1.1.70
   H2O + NAD + 3-Oxo-2-methylpropanoate <-> 2 H+ + NADH + Methylmalonate  (cytosol)
   Genes: Rectum_out_p_ctg_gfa_seq_fa_len_circular_595368_596795

13. Imidazole acetaldehyde:NAD+ oxidoreductase, EC 1.2.1.3, 1.1.1.70
   H2O + NAD + Imidazole acetaldehyde <-> 2 H+ + NADH + 4-Imidazoleacetate  (cytosol)
   Genes: Rectum_out_p_ctg_gfa_seq_fa_len_circular_595368_596795

14. 3alpha,7alpha-Dihydroxy-5beta-cholestan-26-al:NAD+ oxidoreductase, EC 1.2.1.3, 1.1.1.70
   H2O + NAD + 3alpha,7alpha-Dihydroxy-5beta-cholestan-26-al <-> 2 H+ + NADH + 3alpha,7alpha-Dihydroxy-5beta-cholestanate  (cytosol)
   Genes: Rectum_out_p_ctg_gfa_seq_fa_len_circular_595368_596795

15. 3,4-Dihydroxymandelaldehyde:NAD+ oxidoreductase, EC 1.2.1.5
   H2O + NAD + 3,4-Dihydroxymandelaldehyde <-> 2 H+ + NADH + Dihydroxymandelic acid  (cytosol)
   Genes: Rectum_out_p_ctg_gfa_seq_fa_len_circular_595344_596777

16. 3-Methoxy-4-hydroxyphenylglycolaldehyde:NAD+ oxidoreductase, EC 1.2.1.5
   H2O + NAD + 3-Methoxy-4-hydroxyphenylglycolaldehyde <-> 2 H+ + NADH + Vanillylmandelic acid  (cytosol)
   Genes: Rectum_out_p_ctg_gfa_seq_fa_len_circular_595344_596777

17. 5-Hydroxyindoleacetaldehyde:NAD+ oxidoreductase, EC 1.2.1.3, 1.1.1.70
   H2O + NAD + 5-Hydroxyindoleacetaldehyde <-> 2 H+ + NADH + 5-Hydroxyindoleacetate  (cytosol)
   Genes: Rectum_out_p_ctg_gfa_seq_fa_len_circular_595368_596795

18. N4-Acetylaminobutanal:NAD+ oxidoreductase, EC 1.2.1.3, 1.1.1.70
   H2O + NAD + N4-Acetylaminobutanal <-> 2 H+ + NADH + 4-Acetamidobutanoate  (cytosol)
   Genes: Rectum_out_p_ctg_gfa_seq_fa_len_circular_595368_596795

19. Chloroacetaldehyde:NAD+ oxidoreductase, EC 1.2.1.3, 1.1.1.70
   H2O + NAD + 2-Chloroethanal <-> 2 H+ + NADH + Chloroacetic acid  (cytosol)
   Genes: Rectum_out_p_ctg_gfa_seq_fa_len_circular_595368_596795

20. Aldehyde:NAD+ oxidoreductase, EC 1.2.1.3, 1.1.1.70
   H2O + NAD + Perillaldehyde <-> 2 H+ + NADH + Perillic acid  (cytosol)
   Genes: Rectum_out_p_ctg_gfa_seq_fa_len_circular_595368_596795

21. 1-octanal dehydrogenase (NAD+), EC 1.2.1.3, 1.1.1.70
   H2O + NAD + octanal <-> 2 H+ + NADH + octanoate  (cytosol)
   Genes: Rectum_out_p_ctg_gfa_seq_fa_len_circular_595368_596795

22. fatty aldehyde dehydrogenase, EC 1.2.1.3, 1.1.1.70
   H2O + NAD + 1-Octanal <-> 2 H+ + NADH + octanoate  (cytosol)
   Genes: Rectum_out_p_ctg_gfa_seq_fa_len_circular_595368_596795

23. 3-Butyn-1-al:NAD+ oxidoreductase, EC 1.2.1.3, 1.1.1.70
   H2O + NAD + 3-Butyn-1-al <-> 2 H+ + NADH + 3-Butynoate  (cytosol)
   Genes: Rectum_out_p_ctg_gfa_seq_fa_len_circular_595368_596795

Subsystem: hypotaurine degradation